Methionine and cysteine metabolism in Enterococcus faecalis B2211
Subsystem of AGORA2 Enterococcus faecalis B2211, a genome-scale metabolic model of Enterococcus faecalis B2211, version 2.01. It holds 11 reactions and 16 genes.

reaction | equation | compartment | EC | gene rule | PMID
S-adenosylhomocysteine nucleosidase reversible | S-Adenosyl-L-homocysteine + H2O ⇌ Adenine + S-Ribosyl-L-homocysteine | cytosol | 3.2.2.9 | SOC_RS15845 and SOC_RS15845 | -
S-ribosylhomocysteine cleavage enzyme | S-Ribosyl-L-homocysteine → 4,5-dihydroxy-2,3-pentanedione + L-homocysteine | cytosol | 4.4.1.21 | SOC_RS09040 | -
Cystathionine Beta-Synthase | L-homocysteine + L-serine → L-cystathionine + H2O | cytosol | 4.2.1.22 | 1157385.3.1605_5.peg or 1157385.3.285_8.peg | -
Cystathionine G-Lyase | L-cystathionine + H2O → 2-Oxobutanoate + L-cysteine + Ammonium | cytosol | 4.4.1.1 | SOC_RS19565 | -
Cysteine Desulfhydrase | L-cysteine + H2O → Hydrogen sulfide + Ammonium + Pyruvate | cytosol | 4.4.1.1 | SOC_RS19565 or (SOC_RS19025 or SOC_RS16825) | -
cysteine synthase | O-Acetyl-L-serine + Hydrogen sulfide → Acetate + L-cysteine + H+ | cytosol | 2.5.1.47 | 1157385.3.1605_5.peg or 1157385.3.285_8.peg | -
cysteine synthase (Thiosulfate) | O-Acetyl-L-serine + Reduced thioredoxin + thiosulfate(2-) ⇌ Acetate + L-cysteine + H+ + Sulfite + Oxidized thioredoxin | cytosol | 2.5.1.47 | SOC_RS10990 | -
L-methionine-S-oxide reductase, reversible | L-Methionine Sulfoxide + Reduced thioredoxin ⇌ H2O + L-methionine + Oxidized thioredoxin | cytosol | 1.8.4.13, 1.8.4.14 | SOC_RS11445 | -
Methionine Adenosyltransferase | ATP + H2O + L-methionine → S-Adenosyl-L-methionine + phosphate + Diphosphate | cytosol | 2.5.1.6 | SOC_RS07060 | -
Serine acetyltransferase (EC 2.3.1.30) | Acetyl-CoA + L-serine → O-Acetyl-L-serine + CoA | cytosol | 2.3.1.30 | 1157385.3.1172_3.peg or 1157385.3.86_1.peg | -
L-Serine Ammonia-Lyase Ec:4.3.1.17 | L-serine → Ammonium + Pyruvate | cytosol | 4.3.1.17 | (SOC_RS15960 or SOC_RS04645) and (SOC_RS15965 or SOC_RS04650) | -

Genes: SOC_RS15845, SOC_RS19565, SOC_RS19025, SOC_RS16825, 1157385.3.1605_5.peg, 1157385.3.285_8.peg, SOC_RS10990, SOC_RS07060, SOC_RS11445, SOC_RS09040, 1157385.3.1172_3.peg, 1157385.3.86_1.peg, SOC_RS15960, SOC_RS04645, SOC_RS15965, SOC_RS04650